Exchange and demand reactions in an organism or community that the file does not name
Subsystem of Psychrobacter_sp_S40_bc35_testmultiplegenomes (TheMEMOLab/SalmonMicrobialGenomeAtlas_SMGA), a genome-scale metabolic model of an organism or community that the file does not name. It holds 6 reactions.

Boundary reactions, cytosol, both ways: S-Adenosyl-4-methylthio-2-oxobutanoate.
Boundary reactions, extracellular space, both ways: Methane; L Cystine; Enterochelin; Fe-enterobactin; Ubiquinol-8.